# D-Amino acid metabolism - Dehalococcoides mccartyi CG5
KEGG pathway dmz00470
Organism: Dehalococcoides mccartyi CG5 (Prokaryotes > Bacteria > Chloroflexota > Dehalococcoides)
Derived from the reference map by orthology, which does not show that the pathway is active here.
Class: Metabolism > Metabolism of other amino acids

Reactions:
  D-Alanine => D-Alanyl-D-alanine. ATP + 2 D-Alanine <=> ADP + Orthophosphate + D-Alanyl-D-alanine (R01150, EC 6.3.2.4). Catalysed by D-alanine-D-alanine ligase: X794_02545.
  D-Glutamine => D-Glutamate. D-Glutamine + H2O <=> D-Glutamate + Ammonia (R01579, EC 3.5.1.2). Catalysed by phosphoribosylformylglycinamidine synthase subunit PurQ / glutaminase: X794_01320.
  LL-2,6-Diaminoheptanedioate <=> meso-2,6-Diaminoheptanedioate (R02735, EC 5.1.1.7). Catalysed by diaminopimelate epimerase: X794_02925.
  meso-2,6-Diaminoheptanedioate => L-Lysine. meso-2,6-Diaminoheptanedioate <=> L-Lysine + CO2 (R00451, EC 4.1.1.20). Catalysed by diaminopimelate decarboxylase: X794_02085.
